A KEGG organism pathway
Organism: Staphylococcus epidermidis ATCC 12228 (Prokaryotes > Bacteria > Bacilli > Staphylococcus)
Projected from a reference pathway through KEGG orthologs, so not all of it need apply to this organism.

Reaction sequence 1:
1. L-Valine <=> 3-Methyl-2-oxobutanoic acid. L-Valine + 2-Oxoglutarate <=> 3-Methyl-2-oxobutanoic acid + L-Glutamate (R01214, EC 2.6.1.42). Catalysed by branched-chain amino acid aminotransferase: SE_0318.
2. 3-Methyl-2-oxobutanoic acid => 2-Dehydropantoate. 5,10-Methylenetetrahydrofolate + 3-Methyl-2-oxobutanoic acid + H2O <=> Tetrahydrofolate + 2-Dehydropantoate (R01226, EC 2.1.2.11). Catalysed by 3-methyl-2-oxobutanoate hydroxymethyltransferase: SE_2141.
3. 2-Dehydropantoate <=> (R)-Pantoate. (R)-Pantoate + NADP+ <=> 2-Dehydropantoate + NADPH + H+ (R02472, EC 1.1.1.169). Catalysed by 2-dehydropantoate 2-reductase: SE_2009, SE_2142.
4. New starting compound: L-Aspartate => beta-Alanine. L-Aspartate <=> beta-Alanine + CO2 (R00489, EC 4.1.1.11). Catalysed by aspartate 1-decarboxylase: SE_2139.
5. (R)-Pantoate + beta-Alanine => Pantothenate. ATP + (R)-Pantoate + beta-Alanine <=> AMP + Diphosphate + Pantothenate (R02473, EC 6.3.2.1). Catalysed by pantoate--beta-alanine ligase: SE_2140.

Reaction sequence 2:
1. Pantothenate => D-4'-Phosphopantothenate. ATP + Pantothenate <=> ADP + D-4'-Phosphopantothenate (R03018, EC 2.7.1.33). Catalysed by type II pantothenate kinase: SE_1728.
2. D-4'-Phosphopantothenate => (R)-4'-Phosphopantothenoyl-L-cysteine. CTP + D-4'-Phosphopantothenate + L-Cysteine <=> CMP + Diphosphate + (R)-4'-Phosphopantothenoyl-L-cysteine (R04231, EC 6.3.2.5). Catalysed by phosphopantothenoylcysteine decarboxylase / phosphopantothenate---cysteine ligase: SE_0887.
3. (R)-4'-Phosphopantothenoyl-L-cysteine => Pantetheine 4'-phosphate. (R)-4'-Phosphopantothenoyl-L-cysteine <=> Pantetheine 4'-phosphate + CO2 (R03269, EC 4.1.1.36). Catalysed by phosphopantothenoylcysteine decarboxylase / phosphopantothenate---cysteine ligase: SE_0887.
4. Pantetheine 4'-phosphate <=> Dephospho-CoA. ATP + Pantetheine 4'-phosphate <=> Diphosphate + Dephospho-CoA (R03035, EC 2.7.7.3). Catalysed by pantetheine-phosphate adenylyltransferase: SE_0824.
5. Dephospho-CoA => CoA. ATP + Dephospho-CoA <=> ADP + CoA (R00130, EC 2.7.1.24). Catalysed by dephospho-CoA kinase: SE_1365.

Further reactions:
3-Aminopropanal => beta-Alanine. 3-Aminopropanal + NAD+ + H2O <=> beta-Alanine + NADH + H+ (R00904, EC 1.2.1.3). Catalysed by aldehyde dehydrogenase (NAD+): SE_1720, SE_2071.
CoA + Apo-[acyl-carrier protein] => Acyl-carrier protein + Adenosine 3',5'-bisphosphate. CoA + Apo-[acyl-carrier protein] <=> Adenosine 3',5'-bisphosphate + Acyl-carrier protein (R01625, EC 2.7.8.7). Catalysed by holo-[acyl-carrier protein] synthase: SE_1675.
Pyruvate => (S)-2-Acetolactate. (S)-2-Acetolactate + CO2 <=> 2 Pyruvate (R00226, EC 2.2.1.6). Catalysed by acetolactate synthase I/II/III large subunit: SE_1655, SE_2144; acetolactate synthase I/III small subunit: SE_1656.
(S)-2-Acetolactate => (R)-2,3-Dihydroxy-3-methylbutanoate. (R)-2,3-Dihydroxy-3-methylbutanoate + NADP+ <=> (S)-2-Acetolactate + NADPH + H+ (R04439, EC 1.1.1.86). Catalysed by ketol-acid reductoisomerase: SE_1657.
(R)-2,3-Dihydroxy-3-methylbutanoate => 3-Methyl-2-oxobutanoic acid. (R)-2,3-Dihydroxy-3-methylbutanoate <=> 3-Methyl-2-oxobutanoic acid + H2O (R04441, EC 4.2.1.9). Catalysed by dihydroxy-acid dehydratase: SE_1654.
Pantetheine => Pantetheine 4'-phosphate. ATP + Pantetheine <=> ADP + Pantetheine 4'-phosphate (R02971, EC 2.7.1.33). Catalysed by type II pantothenate kinase: SE_1728.
N-((R)-Pantothenoyl)-L-cysteine => (R)-4'-Phosphopantothenoyl-L-cysteine. ATP + N-((R)-Pantothenoyl)-L-cysteine <=> ADP + (R)-4'-Phosphopantothenoyl-L-cysteine (R04391, EC 2.7.1.33). Catalysed by type II pantothenate kinase: SE_1728.

This pathway is Pantothenate and CoA biosynthesis - Staphylococcus epidermidis ATCC 12228.
KEGG pathway sep00770
Class: Metabolism > Metabolism of cofactors and vitamins

Modules complete in this genome:
Valine/isoleucine biosynthesis, pyruvate => valine / 2-oxobutanoate => isoleucine (M00019)
Pantothenate biosynthesis, valine/L-aspartate => pantothenate (M00119)
Coenzyme A biosynthesis, pantothenate => CoA (M00120)
